One subsystem of SRR9220012.asm1 (Gibbons-Lab/2021_microbiome_course_data), a genome-scale metabolic model of an organism or community that the file does not name: 4 reactions and 6 genes.
The model file names no subsystems; reactions are grouped by the subsystem or pathway that their identifiers have in BiGG, VMH, KEGG or MetaCyc, so a group may be only a fragment of its pathway.

1. Selenate adenylyltransferase, EC 2.7.7.4
   ATP + H+ + Selenate -> Adenylylselenate + Diphosphate  (cytosol)
   Genes: k141_20_93 or (k141_20_94 and k141_20_95)

2. Adenylyl-selenate kinase, EC 2.7.1.25
   Adenylylselenate + ATP -> 3'-Phosphoadenylylselenate + ADP + H+  (cytosol)
   Genes: k141_20_93 or (k141_20_94 and k141_20_95)

3. O3-Acetyl-L-serine acetate-lyase (adding hydrogen sulfide), cytosol, EC 2.5.1.47
   O-Acetyl-L-serine + Selenide -> Acetate + Selenocysteine  (cytosol)
   Genes: k141_45_170 or k141_45_176

4. Selenocysteine lyase (nadph)
   NADPH + Selenocysteine -> L-Alanine + NADP+ + Selenide  (cytosol)
   Genes: k141_42_290

Genes: k141_45_170, k141_45_176, k141_20_93, k141_20_94, k141_20_95, k141_42_290

Subsystem: Selenoamino acid metabolism